# Porphyrin metabolism - Nitratidesulfovibrio vulgaris RCH1
KEGG pathway dvg00860
Organism: Nitratidesulfovibrio vulgaris RCH1 (Prokaryotes > Bacteria > Thermodesulfobacteriota > Nitratidesulfovibrio)
Derived from the reference map by orthology, which does not show that the pathway is active here.
Class: Metabolism > Metabolism of cofactors and vitamins

Heme biosynthesis, archaea, siroheme => heme (module M00847, complete in this genome)
Step 1: Siroheme => 12,18-Didecarboxysiroheme. Siroheme <=> 12,18-Didecarboxysiroheme + 2 CO2 (R12000, EC 4.1.1.111). Catalysed by siroheme decarboxylase: Deval_0784, Deval_2924.
Step 2: 12,18-Didecarboxysiroheme <=> Fe-coproporphyrin III (R12001). Catalysed by Fe-coproporphyrin III synthase: Deval_0787.
Step 3: Fe-coproporphyrin III => Heme. Fe-coproporphyrin III + 2 S-Adenosyl-L-methionine <=> Heme + 2 CO2 + 2 5'-Deoxyadenosine + 2 L-Methionine (R12002, EC 1.3.98.6). Catalysed by AdoMet-dependent heme synthase: Deval_0785.

Cobalamin biosynthesis, anaerobic, uroporphyrinogen III => sirohydrochlorin => cobyrinate a,c-diamide (module M00924, partly present)
Step 1: Uroporphyrinogen III => Precorrin 2. 2 S-Adenosyl-L-methionine + Uroporphyrinogen III <=> 2 S-Adenosyl-L-homocysteine + Precorrin 2 (R03194, EC 2.1.1.107). Catalysed by uroporphyrinogen III methyltransferase / synthase: Deval_0675.
Step 2: Precorrin 2 => Sirohydrochlorin. Precorrin 2 + NAD+ <=> Sirohydrochlorin + NADH + H+ (R03947, EC 1.3.1.76). Catalysed by precorrin-2 dehydrogenase: Deval_1828.
Step 3: Sirohydrochlorin => Cobalt-sirohydrochlorin. Sirohydrochlorin + Cobalt ion <=> Cobalt-sirohydrochlorin + 2 H+ (R05807, EC 4.99.1.3). Catalysed by sirohydrochlorin cobaltochelatase: Deval_0595, Deval_1260.
Step 4: Cobalt-sirohydrochlorin => Cobalt-factor III. Cobalt-sirohydrochlorin + S-Adenosyl-L-methionine <=> Cobalt-factor III + S-Adenosyl-L-homocysteine (R05808, EC 2.1.1.151). Catalysed by precorrin-2/cobalt-factor-2 C20-methyltransferase: Deval_0591.
Step 5: Cobalt-factor III => Cobalt-precorrin 4. S-Adenosyl-L-methionine + Cobalt-factor III + Reduced acceptor <=> S-Adenosyl-L-homocysteine + Cobalt-precorrin 4 + Acceptor (R11580, EC 2.1.1.272). Catalysed by precorrin-3B C17-methyltransferase / cobalt-factor III methyltransferase: Deval_2927.
Step 6: Cobalt-precorrin 4 => Cobalt-precorrin 5A. Cobalt-precorrin 4 + S-Adenosyl-L-methionine <=> Cobalt-precorrin 5A + S-Adenosyl-L-homocysteine (R05810, EC 2.1.1.271). Catalysed by precorrin-4/cobalt-precorrin-4 C11-methyltransferase: Deval_2538.
Step 7: Cobalt-precorrin 5A => Cobalt-precorrin 5B. Cobalt-precorrin 5A + H2O <=> Cobalt-precorrin 5B + Acetaldehyde (R07772, EC 3.7.1.12). Catalysed by cobalt-precorrin 5A hydrolase: Deval_2926.
Step 8: Cobalt-precorrin 5B => Cobalt-precorrin 6. Cobalt-precorrin 5B + S-Adenosyl-L-methionine <=> Cobalt-precorrin 6 + S-Adenosyl-L-homocysteine (R07773, EC 2.1.1.195). Catalysed by cobalt-precorrin-5B (C1)-methyltransferase: Deval_2541.
Step 9: Cobalt-precorrin 6 => Cobalt-dihydro-precorrin 6. Reaction R05812. No gene is listed for this step.
Step 10: Cobalt-dihydro-precorrin 6 => Cobalt-precorrin 7. Cobalt-dihydro-precorrin 6 + S-Adenosyl-L-methionine <=> Cobalt-precorrin 7 + S-Adenosyl-L-homocysteine + CO2 (R07774, EC 2.1.1.196). Catalysed by precorrin-6B C5,15-methyltransferase / cobalt-precorrin-6B C5,C15-methyltransferase: Deval_2539.
Step 11: Cobalt-precorrin 7 => Cobalt-precorrin 8. Cobalt-precorrin 7 + S-Adenosyl-L-methionine <=> Cobalt-precorrin 8 + S-Adenosyl-L-homocysteine (R07775, EC 2.1.1.289). Catalysed by precorrin-6B C5,15-methyltransferase / cobalt-precorrin-6B C5,C15-methyltransferase: Deval_2539.
Step 12: Cobalt-precorrin 8 <=> Cobyrinate (R05814, EC 5.4.99.60). Catalysed by precorrin-8X/cobalt-precorrin-8 methylmutase: Deval_2851.
Step 13: Cobyrinate => Cob(II)yrinate a,c diamide. Cobyrinate + 2 L-Glutamine + 2 ATP + 2 H2O <=> Cob(II)yrinate a,c diamide + 2 L-Glutamate + 2 ADP + 2 Orthophosphate (R05815, EC 6.3.5.11). Catalysed by cobyrinic acid a,c-diamide synthase: Deval_2850, Deval_0367.

Cobalamin biosynthesis, cobyrinate a,c-diamide => cobalamin (module M00122, partly present)
Step 1: Cob(II)yrinate a,c diamide => Adenosyl cobyrinate a,c diamide. 2 ATP + 2 Cob(II)yrinate a,c diamide + [Reduced NADPH---hemoprotein reductase] <=> 2 Triphosphate + 2 Adenosyl cobyrinate a,c diamide + [Oxidized NADPH---hemoprotein reductase] (R12184, EC 2.5.1.17). Catalysed by cob(I)alamin adenosyltransferase: Deval_1882.
Step 2: Adenosyl cobyrinate a,c diamide => Adenosyl cobyrinate hexaamide. Adenosyl cobyrinate a,c diamide + 4 L-Glutamine + 4 ATP + 4 H2O <=> Adenosyl cobyrinate hexaamide + 4 L-Glutamate + 4 Orthophosphate + 4 ADP (R05225, EC 6.3.5.10). Catalysed by adenosylcobyric acid synthase: Deval_0750.
Step 3: Adenosyl cobyrinate hexaamide => Adenosyl cobinamide. ATP + Adenosyl cobyrinate hexaamide + (R)-1-Aminopropan-2-ol <=> ADP + Orthophosphate + Adenosyl cobinamide (R07302, EC 6.3.1.10). Catalysed by adenosylcobinamide-phosphate synthase: Deval_2083.
Step 4: Adenosyl cobinamide => Adenosyl cobinamide phosphate. Adenosyl cobinamide + ATP <=> Adenosyl cobinamide phosphate + ADP (R05221, EC 2.7.1.156). Catalysed by adenosylcobinamide kinase / adenosylcobinamide-phosphate guanylyltransferase: Deval_0932. Alternatively: Adenosyl cobinamide + GTP <=> Adenosyl cobinamide phosphate + GDP (R06558, EC 2.7.1.156). Catalysed by adenosylcobinamide kinase / adenosylcobinamide-phosphate guanylyltransferase: Deval_0932.
- Alternative to steps 3-4: Adenosyl cobyrinate hexaamide => Adenosyl cobinamide phosphate. Adenosyl cobyrinate hexaamide + D-1-Aminopropan-2-ol O-phosphate + ATP <=> Adenosyl cobinamide phosphate + ADP + Orthophosphate (R06529, EC 6.3.1.10). Catalysed by adenosylcobinamide-phosphate synthase: Deval_2083.
Step 5: Adenosyl cobinamide phosphate => Adenosine-GDP-cobinamide. Adenosyl cobinamide phosphate + GTP <=> Adenosine-GDP-cobinamide + Diphosphate (R05222, EC 2.7.7.62). Catalysed by adenosylcobinamide kinase / adenosylcobinamide-phosphate guanylyltransferase: Deval_0932.
Step 6: New starting compound: Dimethylbenzimidazole => N1-(5-Phospho-alpha-D-ribosyl)-5,6-dimethylbenzimidazole. Nicotinate D-ribonucleotide + Dimethylbenzimidazole <=> Nicotinate + N1-(5-Phospho-alpha-D-ribosyl)-5,6-dimethylbenzimidazole + H+ (R04148, EC 2.4.2.21). Catalysed by nicotinate-nucleotide--dimethylbenzimidazole phosphoribosyltransferase: Deval_3032.
Step 7: N1-(5-Phospho-alpha-D-ribosyl)-5,6-dimethylbenzimidazole => alpha-Ribazole. Reaction R04594. No gene is listed for this step.
Step 8: Adenosine-GDP-cobinamide + alpha-Ribazole => Cobamide coenzyme. Cobamide coenzyme + GMP <=> Adenosine-GDP-cobinamide + alpha-Ribazole (R05223, EC 2.7.8.26). Catalysed by adenosylcobinamide-GDP ribazoletransferase: Deval_0844.

Cobalamin biosynthesis, aerobic, uroporphyrinogen III => precorrin 2 => cobyrinate a,c-diamide (module M00925, partly present)
Step 1: Uroporphyrinogen III => Precorrin 2. Reaction R03194 (Deval_0675), as in step 1 of module M00924.
Step 2: Precorrin 2 => Precorrin 3A. S-Adenosyl-L-methionine + Precorrin 2 <=> S-Adenosyl-L-homocysteine + Precorrin 3A + H+ (R03948, EC 2.1.1.130). Catalysed by precorrin-2/cobalt-factor-2 C20-methyltransferase: Deval_0591.
Step 3: Precorrin 3A => Precorrin 3B. Reaction R05217. No gene is listed for this step.
Step 4: Precorrin 3B => Precorrin 4. S-Adenosyl-L-methionine + Precorrin 3B <=> S-Adenosyl-L-homocysteine + Precorrin 4 (R05180, EC 2.1.1.131). Catalysed by precorrin-3B C17-methyltransferase / cobalt-factor III methyltransferase: Deval_2927.
Step 5: Precorrin 4 => Precorrin 5. S-Adenosyl-L-methionine + Precorrin 4 <=> S-Adenosyl-L-homocysteine + Precorrin 5 (R05181, EC 2.1.1.133). Catalysed by precorrin-4/cobalt-precorrin-4 C11-methyltransferase: Deval_2538.
Step 6: Precorrin 5 => Precorrin 6X. Reaction R05219. No gene is listed for this step.
Step 7: Precorrin 6X => Precorrin 6Y. Reaction R05150. No gene is listed for this step.
Step 8: Precorrin 6Y => Precorrin 8X. 2 S-Adenosyl-L-methionine + Precorrin 6Y <=> 2 S-Adenosyl-L-homocysteine + Precorrin 8X + CO2 (R05149, EC 2.1.1.132). Catalysed by precorrin-6B C5,15-methyltransferase / cobalt-precorrin-6B C5,C15-methyltransferase: Deval_2539.
Step 9: Precorrin 8X <=> Hydrogenobyrinate (R05177, EC 5.4.99.61). Catalysed by precorrin-8X/cobalt-precorrin-8 methylmutase: Deval_2851.
Step 10: Hydrogenobyrinate => Hydrogenobyrinate a,c diamide. Hydrogenobyrinate + 2 L-Glutamine + 2 ATP + 2 H2O <=> Hydrogenobyrinate a,c diamide + 2 Orthophosphate + 2 L-Glutamate + 2 ADP (R05224, EC 6.3.5.9). Catalysed by cobyrinic acid a,c-diamide synthase: Deval_2850, Deval_0367.
Step 11: Hydrogenobyrinate a,c diamide => Cob(II)yrinate a,c diamide. Hydrogenobyrinate a,c diamide + Cobalt ion + ATP + H2O <=> Cob(II)yrinate a,c diamide + Orthophosphate + ADP + H+ (R05227, EC 6.6.1.2). Catalysed by cobaltochelatase CobS: Deval_1894.

Siroheme biosynthesis, glutamyl-tRNA => siroheme (module M00846, partly present)
Step 1: L-Glutamyl-tRNA(Glu) => (S)-4-Amino-5-oxopentanoate. L-Glutamyl-tRNA(Glu) + NADPH + H+ <=> (S)-4-Amino-5-oxopentanoate + tRNA(Glu) + NADP+ (R04109, EC 1.2.1.70). Catalysed by glutamyl-tRNA reductase: Deval_1830.
Step 2: (S)-4-Amino-5-oxopentanoate => 5-Aminolevulinate. 5-Aminolevulinate <=> (S)-4-Amino-5-oxopentanoate (R02272, EC 5.4.3.8). Catalysed by glutamate-1-semialdehyde 2,1-aminomutase: Deval_2925.
Step 3: 5-Aminolevulinate => Porphobilinogen. 2 5-Aminolevulinate <=> Porphobilinogen + 2 H2O (R00036, EC 4.2.1.24). Catalysed by porphobilinogen synthase: Deval_0786.
Step 4: Porphobilinogen => Hydroxymethylbilane. 4 Porphobilinogen + H2O <=> Hydroxymethylbilane + 4 Ammonia (R00084, EC 2.5.1.61). Catalysed by hydroxymethylbilane synthase: Deval_1416.
Step 5: Hydroxymethylbilane => Uroporphyrinogen III. Hydroxymethylbilane <=> Uroporphyrinogen III + H2O (R03165, EC 4.2.1.75). Catalysed by uroporphyrinogen III methyltransferase / synthase: Deval_0675.
Step 6: Uroporphyrinogen III => Precorrin 2. Reaction R03194 (Deval_0675), as in step 1 of module M00924.
Step 7: Precorrin 2 => Sirohydrochlorin. Reaction R03947 (Deval_1828), as in step 2 of module M00924.
Step 8: Sirohydrochlorin => Siroheme. Reaction R02864. No gene is listed for this step.

Further reactions
- L-Glutamate => L-Glutamyl-tRNA(Glu). tRNA(Glu) + L-Glutamate + ATP <=> L-Glutamyl-tRNA(Glu) + Diphosphate + AMP (R05578, EC 6.1.1.17). Catalysed by glutamyl-tRNA synthetase: Deval_2353, Deval_1601.
- Cob(I)yrinate a,c diamide => Adenosyl cobyrinate a,c diamide. Cob(I)yrinate a,c diamide + ATP <=> Adenosyl cobyrinate a,c diamide + Triphosphate (R05220, EC 2.5.1.17). Catalysed by cob(I)alamin adenosyltransferase: Deval_1882.
- Fe2+ => Fe3+. Oxygen + 4 Fe2+ + 4 H+ <=> 4 Fe3+ + 2 H2O (R00078, EC 1.16.3.1). Catalysed by bacterioferritin: Deval_1286.
- Heme => Heme O. Heme + H2O + trans,trans-Farnesyl diphosphate <=> Heme O + Diphosphate (R07411, EC 2.5.1.141). Catalysed by heme o synthase: Deval_1492.
- Cob(I)alamin => Cobamide coenzyme. ATP + Cob(I)alamin <=> Triphosphate + Cobamide coenzyme (R01492, EC 2.5.1.17). Catalysed by cob(I)alamin adenosyltransferase: Deval_1882.
- Cobinamide => Adenosyl cobinamide. ATP + Cobinamide <=> Triphosphate + Adenosyl cobinamide (R07268, EC 2.5.1.17). Catalysed by cob(I)alamin adenosyltransferase: Deval_1882.

Modules complete in this genome
- Heme biosynthesis, archaea, siroheme => heme (M00847)
